One subsystem of BiGGr 2861806_3, a genome-scale metabolic model of Escherichia coli O141:H4 (genome 2861806.3): 301 reactions and 275 genes (part 2 of 2).
The model file names no subsystems; reactions are grouped by the subsystem or pathway that their identifiers have in BiGG, VMH, KEGG or MetaCyc, so a group may be only a fragment of its pathway.

reaction | equation | compartment | EC | gene rule | PMID
L-methionine S-oxide transport via ABC system (periplasm) | ATP(4-) [cytosol] + H2O [cytosol] + L-methionine (S)-S-oxide [periplasm] -> ADP(3-) [cytosol] + hydron [cytosol] + L-methionine (S)-S-oxide [cytosol] + phosphate [cytosol] | several | - | - | -
isethionate transport via ABC system (periplasm) | ATP(4-) [cytosol] + H2O [cytosol] + isethionate [periplasm] -> ADP(3-) [cytosol] + hydron [cytosol] + isethionate [cytosol] + phosphate [cytosol] | several | - | (KGFGGBIC_03725 and KGFGGBIC_03724 and KGFGGBIC_03723) or (KGFGGBIC_03110 and KGFGGBIC_03109 and KGFGGBIC_03107) | -
Na+/myo-inositol symporter (periplasm) | myo-inositol [periplasm] + sodium(1+) [periplasm] -> myo-inositol [cytosol] + sodium(1+) [cytosol] | several | - | KGFGGBIC_00010 | -
L-methionine R-oxide transport via ABC system (periplasm) | ATP(4-) [cytosol] + H2O [cytosol] + L-methionine (R)-S-oxide [periplasm] -> ADP(3-) [cytosol] + hydron [cytosol] + L-methionine (R)-S-oxide [cytosol] + phosphate [cytosol] | several | - | - | -
methanesulfonate transport via ABC system (periplasm) | ATP(4-) [cytosol] + H2O [cytosol] + methanesulfonate [periplasm] -> ADP(3-) [cytosol] + hydron [cytosol] + methanesulfonate [cytosol] + phosphate [cytosol] | several | - | KGFGGBIC_03110 and KGFGGBIC_03107 and KGFGGBIC_03109 | -
maltose transport via ABC system (periplasm) | ATP(4-) [cytosol] + H2O [cytosol] + maltose [periplasm] -> ADP(3-) [cytosol] + hydron [cytosol] + maltose [cytosol] + phosphate [cytosol] | several | 3.6.3.19 | KGFGGBIC_04531 and KGFGGBIC_04528 and KGFGGBIC_04532 and KGFGGBIC_04530 | -
Mannose-6-phosphate transport via phosphate antiport (periplasm) | alpha-D-mannose 6-phosphate(2-) [periplasm] + 2 phosphate [cytosol] -> alpha-D-mannose 6-phosphate(2-) [cytosol] + 2 phosphate [periplasm] | several | - | KGFGGBIC_00023 | -
2-O-alpha-mannosyl-D-glycerate transport via PEP:Pyr PTS (periplasm) | 2-(alpha-D-mannosyl)-D-glycerate [periplasm] + phosphonatoenolpyruvate [cytosol] -> 2-O-(6-phospho-alpha-D-mannosyl)-D-glycerate [cytosol] + pyruvate [cytosol] | several | - | KGFGGBIC_01415 and KGFGGBIC_03356 and KGFGGBIC_01414 | -
Cobinamide transport via ABC system (uptake, periplasm) | ATP(4-) [cytosol] + cobinamide [periplasm] + H2O [cytosol] -> ADP(3-) [cytosol] + cobinamide [cytosol] + hydron [cytosol] + phosphate [cytosol] | several | 3.6.3.33 | KGFGGBIC_02198 and KGFGGBIC_03905 and KGFGGBIC_02200 | -
mannitol transport via PEP:Pyr PTS (periplasm) | D-mannitol [periplasm] + phosphonatoenolpyruvate [cytosol] -> D-mannitol 1-phosphate(2-) [cytosol] + pyruvate [cytosol] | several | - | (KGFGGBIC_01415 and KGFGGBIC_00091 and KGFGGBIC_01414) or (KGFGGBIC_01415 and KGFGGBIC_00774 and KGFGGBIC_00776 and KGFGGBIC_01414) or (KGFGGBIC_01415 and KGFGGBIC_01020 and KGFGGBIC_01022 and KGFGGBIC_01021 and KGFGGBIC_01414) | -
NMN permease (periplasm) | NMN(-) [periplasm] -> NMN(-) [cytosol] | several | - | KGFGGBIC_03335 | -
Pantothenate sodium symporter (periplasm) | sodium(1+) [periplasm] + (R)-pantothenate [periplasm] -> sodium(1+) [cytosol] + (R)-pantothenate [cytosol] | several | - | KGFGGBIC_00441 | -
L-proline transport via ABC system (periplasm) | ATP(4-) [cytosol] + H2O [cytosol] + L-proline [periplasm] -> ADP(3-) [cytosol] + hydron [cytosol] + phosphate [cytosol] + L-proline [cytosol] | several | - | KGFGGBIC_01047 and KGFGGBIC_01046 and KGFGGBIC_01045 | -
Na+/Proline-L symporter (periplasm) | sodium(1+) [periplasm] + L-proline [periplasm] -> sodium(1+) [cytosol] + L-proline [cytosol] | several | - | KGFGGBIC_03026 | -
putrescine transport via ABC system (periplasm) | ATP(4-) [cytosol] + H2O [cytosol] + 1,4-butanediammonium [periplasm] -> ADP(3-) [cytosol] + hydron [cytosol] + phosphate [cytosol] + 1,4-butanediammonium [cytosol] | several | 3.6.3.31 | (KGFGGBIC_03190 and KGFGGBIC_03189 and KGFGGBIC_03187 and KGFGGBIC_03188) or (KGFGGBIC_02475 and KGFGGBIC_02473 and KGFGGBIC_02474 and KGFGGBIC_02472) or (KGFGGBIC_02859 and KGFGGBIC_02858 and KGFGGBIC_02922 and KGFGGBIC_02923) | -
Adenosylcobalamin transport via ABC system (periplasm) | cobamamide [periplasm] + ATP(4-) [cytosol] + H2O [cytosol] -> cobamamide [cytosol] + ADP(3-) [cytosol] + hydron [cytosol] + phosphate [cytosol] | several | - | KGFGGBIC_02200 and KGFGGBIC_03905 and KGFGGBIC_02198 | -
L-carnitine transport via ABC system (periplasm) | ATP(4-) [cytosol] + (R)-carnitine [periplasm] + H2O [cytosol] -> ADP(3-) [cytosol] + (R)-carnitine [cytosol] + hydron [cytosol] + phosphate [cytosol] | several | - | KGFGGBIC_01045 and KGFGGBIC_01047 and KGFGGBIC_01046 | -
crotonobetaine transport via ABC system (periplasm) | ATP(4-) [cytosol] + (E)-4-(trimethylammonio)but-2-enoate [periplasm] + H2O [cytosol] -> ADP(3-) [cytosol] + (E)-4-(trimethylammonio)but-2-enoate [cytosol] + hydron [cytosol] + phosphate [cytosol] | several | - | KGFGGBIC_01046 and KGFGGBIC_01047 and KGFGGBIC_01045 | -
D-ribose transport via ABC system (periplasm) | ATP(4-) [cytosol] + H2O [cytosol] + D-ribofuranose [periplasm] -> ADP(3-) [cytosol] + hydron [cytosol] + phosphate [cytosol] + D-ribofuranose [cytosol] | several | 3.6.3.17 | (KGFGGBIC_04261 and KGFGGBIC_04263 and KGFGGBIC_04262 and KGFGGBIC_04260) or (KGFGGBIC_04841 and KGFGGBIC_04842 and KGFGGBIC_04840 and KGFGGBIC_04839) or (KGFGGBIC_04469 and KGFGGBIC_04471 and KGFGGBIC_04470) | -
Glycerol-3-phosphate : phosphate antiporter (periplasm) | sn-glycerol 3-phosphate(2-) [periplasm] + phosphate [cytosol] -> sn-glycerol 3-phosphate(2-) [cytosol] + phosphate [periplasm] | several | - | KGFGGBIC_01576 | -
glycolate transport via sodium symport (periplasm) | glycolate [periplasm] + sodium(1+) [periplasm] -> glycolate [cytosol] + sodium(1+) [cytosol] | several | - | KGFGGBIC_04492 | -
glycerol transport via channel (periplasm) | glycerol [cytosol] <-> glycerol [periplasm] | several | - | KGFGGBIC_04637 | -
H2O transport via diffusion (periplasm) | H2O [periplasm] <-> H2O [cytosol] | several | - | KGFGGBIC_03169 | -
L-glutamine transport via ABC system (periplasm) | ATP(4-) [cytosol] + L-glutamine [periplasm] + H2O [cytosol] -> ADP(3-) [cytosol] + L-glutamine [cytosol] + hydron [cytosol] + phosphate [cytosol] | several | 3.6.3.21 | KGFGGBIC_03233 and KGFGGBIC_03235 and KGFGGBIC_03234 | -
L-glutamate transport via ABC system (periplasm) | ATP(4-) [cytosol] + L-glutamate(1-) [periplasm] + H2O [cytosol] -> ADP(3-) [cytosol] + L-glutamate(1-) [cytosol] + hydron [cytosol] + phosphate [cytosol] | several | 3.6.3.21 | KGFGGBIC_03430 and KGFGGBIC_03428 and KGFGGBIC_03429 and KGFGGBIC_03431 | -
L-histidine transport via ABC system (periplasm) | ATP(4-) [cytosol] + H2O [cytosol] + L-histidine zwitterion [periplasm] -> ADP(3-) [cytosol] + hydron [cytosol] + L-histidine zwitterion [cytosol] + phosphate [cytosol] | several | 3.6.3.21 | KGFGGBIC_01506 and KGFGGBIC_01507 and KGFGGBIC_01505 and KGFGGBIC_01504 | -
Na+/glutamate symport (periplasm) | L-glutamate(1-) [periplasm] + sodium(1+) [periplasm] -> L-glutamate(1-) [cytosol] + sodium(1+) [cytosol] | several | - | KGFGGBIC_00037 | -
Glyceraldehyde facilitated diffusion (periplasm) | D-glyceraldehyde [periplasm] <-> D-glyceraldehyde [cytosol] | several | - | KGFGGBIC_04637 | -
D-glucose transport via PEP:Pyr PTS (periplasm) | D-glucopyranose [periplasm] + phosphonatoenolpyruvate [cytosol] -> D-glucopyranose 6-phosphate(2-) [cytosol] + pyruvate [cytosol] | several | - | (KGFGGBIC_02291 and KGFGGBIC_01415 and KGFGGBIC_01413 and KGFGGBIC_01414) or (KGFGGBIC_02945 and KGFGGBIC_01414 and KGFGGBIC_01415 and KGFGGBIC_01413) or (KGFGGBIC_02087 and KGFGGBIC_01415 and KGFGGBIC_02088 and KGFGGBIC_02089 and KGFGGBIC_01414) | -
Urea transport via facilitate diffusion (periplasm) | carbamimidic acid [periplasm] <-> carbamimidic acid [cytosol] | several | - | KGFGGBIC_04637 | -
sn-Glycerol 3-phosphate transport via ABC system (periplasm) | ATP(4-) [cytosol] + sn-glycerol 3-phosphate(2-) [periplasm] + H2O [cytosol] -> ADP(3-) [cytosol] + sn-glycerol 3-phosphate(2-) [cytosol] + hydron [cytosol] + phosphate [cytosol] | several | 3.6.3.20 | KGFGGBIC_00247 and KGFGGBIC_00248 and KGFGGBIC_00246 and KGFGGBIC_00249 | -
D-galactose transport via ABC system (periplasm) | ATP(4-) [cytosol] + alpha-D-galactose [periplasm] + H2O [cytosol] -> ADP(3-) [cytosol] + alpha-D-galactose [cytosol] + hydron [cytosol] + phosphate [cytosol] | several | 3.6.3.17 | (KGFGGBIC_01667 and KGFGGBIC_01666 and KGFGGBIC_01665) or (KGFGGBIC_04263 and KGFGGBIC_04261 and KGFGGBIC_04262 and KGFGGBIC_04260) | -
arsenite efflux via ATP hydrolysis (periplasm) | arsenite(3-) [cytosol] + ATP(4-) [cytosol] + H2O [cytosol] -> ADP(3-) [cytosol] + arsenite(3-) [periplasm] + hydron [cytosol] + phosphate [cytosol] | several | 3.6.3.16 | KGFGGBIC_00196 | -
cellobiose transport via PEP:Pyr PTS | cellobiose [extracellular space] + phosphonatoenolpyruvate [cytosol] -> 6-phosphonato-beta-D-glucosyl-(1->4)-D-glucose(2-) [cytosol] + pyruvate [cytosol] | several | - | (KGFGGBIC_01009 and KGFGGBIC_01414 and KGFGGBIC_01415) or (KGFGGBIC_01414 and KGFGGBIC_02171 and KGFGGBIC_02172 and KGFGGBIC_02173 and KGFGGBIC_01415) | -
D-mannose transport via PEP:Pyr PTS (periplasm) | D-mannopyranose [periplasm] + phosphonatoenolpyruvate [cytosol] -> alpha-D-mannose 6-phosphate(2-) [cytosol] + pyruvate [cytosol] | several | - | KGFGGBIC_02087 and KGFGGBIC_02088 and KGFGGBIC_02089 and KGFGGBIC_01414 and KGFGGBIC_01415 | -
maltose transport via PEP:Pyr PTS (periplasm) | maltose [periplasm] + phosphonatoenolpyruvate [cytosol] -> alpha-maltose 6'-phosphate(2-) [cytosol] + pyruvate [cytosol] | several | - | KGFGGBIC_02291 and KGFGGBIC_01413 and KGFGGBIC_01415 and KGFGGBIC_01414 | -
D-cysteine uptake via ABC system (periplasm) | ATP(4-) [cytosol] + D-cysteine zwitterion [periplasm] + H2O [cytosol] -> ADP(3-) [cytosol] + D-cysteine zwitterion [cytosol] + hydron [cytosol] + phosphate [cytosol] | several | - | - | -
D-glucose transport via ABC system (periplasm) | ATP(4-) [cytosol] + D-glucopyranose [periplasm] + H2O [cytosol] -> ADP(3-) [cytosol] + D-glucopyranose [cytosol] + hydron [cytosol] + phosphate [cytosol] | several | 3.6.3.17 | KGFGGBIC_01666 and KGFGGBIC_01667 and KGFGGBIC_01665 | -
O-Acetyl-L-serine export via facilitated transport | O-acetyl-L-serine [cytosol] -> O-acetyl-L-serine [periplasm] | several | - | KGFGGBIC_01258 or KGFGGBIC_02376 | -
sn-glycerol-3-phosphoglycerol transport via ABC system (periplasm) | ATP(4-) [cytosol] + sn-glycero-3-phosphoglycerol(1-) [periplasm] + H2O [cytosol] -> ADP(3-) [cytosol] + sn-glycero-3-phosphoglycerol(1-) [cytosol] + hydron [cytosol] + phosphate [cytosol] | several | - | KGFGGBIC_00249 and KGFGGBIC_00248 and KGFGGBIC_00246 and KGFGGBIC_00247 | -
sn-glycerol-3-phosphoethanolamine transport via ABC system (periplasm) | ATP(4-) [cytosol] + 1-(sn-glycero-3-O-phosphonato)-1D-myo-inositol [periplasm] + H2O [cytosol] -> ADP(3-) [cytosol] + 1-(sn-glycero-3-O-phosphonato)-1D-myo-inositol [cytosol] + hydron [cytosol] + phosphate [cytosol] | several | - | KGFGGBIC_00249 and KGFGGBIC_00248 and KGFGGBIC_00246 and KGFGGBIC_00247 | -
sn-glycerol-3-phosphoserine transport via ABC system (periplasm) | ATP(4-) [cytosol] + sn-glycero-3-phosphoserine(1-) [periplasm] + H2O [cytosol] -> ADP(3-) [cytosol] + sn-glycero-3-phosphoserine(1-) [cytosol] + hydron [cytosol] + phosphate [cytosol] | several | - | KGFGGBIC_00249 and KGFGGBIC_00248 and KGFGGBIC_00246 and KGFGGBIC_00247 | -
phosphatidate transport via ABC system (n-C16:0, periplasm) | ATP(4-) [cytosol] + H2O [cytosol] + 1,2-dihexadecanoyl-sn-glycerol-3-phosphate(2-) [cytosol] -> ADP(3-) [cytosol] + hydron [cytosol] + 1,2-dihexadecanoyl-sn-glycerol-3-phosphate(2-) [periplasm] + phosphate [cytosol] | several | - | KGFGGBIC_03129 | -
D-alanyl-D-alanine (DalaDala) transport via ABC system (periplasm) | D-alanyl-D-alanine zwitterion [periplasm] + ATP(4-) [cytosol] + H2O [cytosol] -> ADP(3-) [cytosol] + D-alanyl-D-alanine zwitterion [cytosol] + hydron [cytosol] + phosphate [cytosol] | several | - | (KGFGGBIC_00150 and KGFGGBIC_00152 and KGFGGBIC_00151 and KGFGGBIC_00154 and KGFGGBIC_00153) or (KGFGGBIC_02427 and KGFGGBIC_02428 and KGFGGBIC_02431 and KGFGGBIC_02429 and KGFGGBIC_02430) | -
sn-glycerol-3-phosphoethanolamine transport via ABC system (periplasm) | ATP(4-) [cytosol] + glycerophosphatidylethanolamine [periplasm] + H2O [cytosol] -> ADP(3-) [cytosol] + glycerophosphatidylethanolamine [cytosol] + hydron [cytosol] + phosphate [cytosol] | several | - | KGFGGBIC_00249 and KGFGGBIC_00248 and KGFGGBIC_00246 and KGFGGBIC_00247 | -
sn-glycerol-3-phosphocholine transport via ABC system (periplasm) | ATP(4-) [cytosol] + choline alfoscerate [periplasm] + H2O [cytosol] -> ADP(3-) [cytosol] + choline alfoscerate [cytosol] + hydron [cytosol] + phosphate [cytosol] | several | - | KGFGGBIC_00249 and KGFGGBIC_00248 and KGFGGBIC_00246 and KGFGGBIC_00247 | -
1,2 diacylglycerol transport via flipping (periplasm to cytoplasm, n-C14:1) | 1,2-di-(7Z-tetradecenoyl)-sn-glycerol [periplasm] -> 1,2-di-(7Z-tetradecenoyl)-sn-glycerol [cytosol] | several | - | - | -
L-Prolinylglycine (Pro-Gly) transport via ABC system (periplasm) | ATP(4-) [cytosol] + H2O [cytosol] + L-prolinylglycine zwitterion [periplasm] -> ADP(3-) [cytosol] + hydron [cytosol] + phosphate [cytosol] + L-prolinylglycine zwitterion [cytosol] | several | - | KGFGGBIC_00150 and KGFGGBIC_00152 and KGFGGBIC_00154 and KGFGGBIC_00153 and KGFGGBIC_00151 | -
Fructose transport via PEP:Pyr PTS (f6p generating) (periplasm) | beta-D-fructofuranose [periplasm] + phosphonatoenolpyruvate [cytosol] -> beta-D-fructofuranose 6-phosphate(2-) [cytosol] + pyruvate [cytosol] | several | - | KGFGGBIC_02088 and KGFGGBIC_02089 and KGFGGBIC_01414 and KGFGGBIC_02087 and KGFGGBIC_01415 | -
Glucose-6-phosphate transport via phosphate antiport (periplasm) | D-glucopyranose 6-phosphate(2-) [periplasm] + 2 phosphate [cytosol] -> D-glucopyranose 6-phosphate(2-) [cytosol] + 2 phosphate [periplasm] | several | - | KGFGGBIC_00023 | -
(S)-Propane-1,2-diol facilitated transport (periplasm) | (S)-propane-1,2-diol [periplasm] <-> (S)-propane-1,2-diol [cytosol] | several | - | - | -
D-glucosamine transport via PEP:Pyr PTS (periplasm) | 2-ammonio-2-deoxy-D-glucopyranose [periplasm] + phosphonatoenolpyruvate [cytosol] -> alpha-D-glucosamine 6-phosphate(1-) [cytosol] + pyruvate [cytosol] | several | - | KGFGGBIC_01415 and KGFGGBIC_01414 and KGFGGBIC_02087 and KGFGGBIC_02089 and KGFGGBIC_02088 | -
(R)-Propane-1,2-diol facilitated transport (periplasm) | (R)-propane-1,2-diol [periplasm] <-> (R)-propane-1,2-diol [cytosol] | several | - | - | -
KDO(2)-lipid IV A transport via ABC system (periplasm) | ATP(4-) [cytosol] + H2O [cytosol] + (KDO)2-lipid IVA(6-) [cytosol] -> ADP(3-) [cytosol] + hydron [cytosol] + (KDO)2-lipid IVA(6-) [periplasm] + phosphate [cytosol] | several | - | KGFGGBIC_03129 | -
Fructose-6-phosphate transport via phosphate antiport (periplasm) | beta-D-fructofuranose 6-phosphate(2-) [periplasm] + 2 phosphate [cytosol] -> beta-D-fructofuranose 6-phosphate(2-) [cytosol] + 2 phosphate [periplasm] | several | - | KGFGGBIC_00023 | -
propanal transport via channel (periplasm) | propanal [cytosol] <-> propanal [periplasm] | several | - | - | -
D-Glucosamine 6-phosphate transport via phosphate antiport (periplasm) | alpha-D-glucosamine 6-phosphate(1-) [periplasm] + 2 phosphate [cytosol] -> alpha-D-glucosamine 6-phosphate(1-) [cytosol] + 2 phosphate [periplasm] | several | - | KGFGGBIC_00023 | -
phosphatidylethanolamine transport via ABC system (n-C16:0, periplasm) | ATP(4-) [cytosol] + H2O [cytosol] + 1,2-dihexadecanoyl-sn-glycero-3-phosphoethanolamine zwitterion [cytosol] -> ADP(3-) [cytosol] + hydron [cytosol] + 1,2-dihexadecanoyl-sn-glycero-3-phosphoethanolamine zwitterion [periplasm] + phosphate [cytosol] | several | - | KGFGGBIC_03129 | -
1,2 diacylglycerol transport via flipping (periplasm to cytoplasm, n-C14:0) | 1,2 ditetradecanoylglycerol [periplasm] -> 1,2 ditetradecanoylglycerol [cytosol] | several | - | - | -
1,2 diacylglycerol transport via flipping (periplasm to cytoplasm, n-C16:0) | 1,2-dipalmitoyl-sn-glycerol [periplasm] -> 1,2-dipalmitoyl-sn-glycerol [cytosol] | several | - | - | -
1,2 diacylglycerol transport via flipping (periplasm to cytoplasm, n-C18:0) | 1,2-dioctadecanoyl-sn-glycerol [periplasm] -> 1,2-dioctadecanoyl-sn-glycerol [cytosol] | several | - | - | -
phosphatidate transport via ABC system (n-C14:0, periplasm) | ATP(4-) [cytosol] + H2O [cytosol] + 1,2-dimyrsitoylphosphatidate(2-) [cytosol] -> ADP(3-) [cytosol] + hydron [cytosol] + 1,2-dimyrsitoylphosphatidate(2-) [periplasm] + phosphate [cytosol] | several | - | KGFGGBIC_03129 | -
1,2 diacylglycerol transport via flipping (periplasm to cytoplasm, n-C12:0) | 1,2-dilauroyl-sn-glycerol [periplasm] -> 1,2-dilauroyl-sn-glycerol [cytosol] | several | - | - | -
2-Acyl-sn-glycero-3-phosphoethanolamine (n-C14:0) transporter via facilitated diffusion (periplasm) | PE(0:0/14:0) [periplasm] -> PE(0:0/14:0) [cytosol] | several | - | KGFGGBIC_00882 | -
2-Acyl-sn-glycero-3-phosphoethanolamine (n-C16:0) transporter via facilitated diffusion (periplasm) | 2-hexadecanoyl-sn-glycero-3-phosphoethanolamine zwitterion [periplasm] -> 2-hexadecanoyl-sn-glycero-3-phosphoethanolamine zwitterion [cytosol] | several | - | KGFGGBIC_00882 | -
2-Acyl-sn-glycero-3-phosphoethanolamine (n-C18:0) transporter via facilitated diffusion (periplasm) | 2-octadecanoyl-sn-glycero-3-phosphoethanolamine [periplasm] -> 2-octadecanoyl-sn-glycero-3-phosphoethanolamine [cytosol] | several | - | KGFGGBIC_00882 | -
phosphatidylethanolamine transport via ABC system (n-C18:0, periplasm) | ATP(4-) [cytosol] + H2O [cytosol] + 1,2-distearoylphosphatidylethanolamine zwitterion [cytosol] -> ADP(3-) [cytosol] + hydron [cytosol] + 1,2-distearoylphosphatidylethanolamine zwitterion [periplasm] + phosphate [cytosol] | several | - | KGFGGBIC_03129 | -
L-Cysteinylglycine (Cys-Gly) transport via ABC system (periplasm) | ATP(4-) [cytosol] + L-cysteinylglycine zwitterion [periplasm] + H2O [cytosol] -> ADP(3-) [cytosol] + L-cysteinylglycine zwitterion [cytosol] + hydron [cytosol] + phosphate [cytosol] | several | - | KGFGGBIC_00150 and KGFGGBIC_00152 and KGFGGBIC_00151 and KGFGGBIC_00154 and KGFGGBIC_00153 | -
1,2 diacylglycerol transport via flipping (periplasm to cytoplasm, n-C16:1) | 1,2-di-palmitoleoyl-2-sn-glycerol [periplasm] -> 1,2-di-palmitoleoyl-2-sn-glycerol [cytosol] | several | - | - | -
1,2 diacylglycerol transport via flipping (periplasm to cytoplasm, n-C18:1) | 1,2-di-[(11Z)-octadecenoyl]glycerol [periplasm] -> 1,2-di-[(11Z)-octadecenoyl]glycerol [cytosol] | several | - | - | -
Na+/Propionate symporter (periplasm) | sodium(1+) [periplasm] + propionate [periplasm] -> sodium(1+) [cytosol] + propionate [cytosol] | several | - | KGFGGBIC_03026 | -
D-xylonate reversible tranposrt (periplasm) | D-xylonate [periplasm] <-> D-xylonate [cytosol] | several | - | - | -
2-Deoxy-D-glucose transport via PEP:Pyr PTS (periplasm) | 2-deoxy-D-glucopyranose [periplasm] + phosphonatoenolpyruvate [cytosol] -> 2-deoxy-D-glucopyranose 6-phosphate(2-) [cytosol] + pyruvate [cytosol] | several | - | KGFGGBIC_01415 and KGFGGBIC_02089 and KGFGGBIC_02087 and KGFGGBIC_01414 and KGFGGBIC_02088 | -
arbutin transport via PEP:Pyr PTS (periplasm) | hydroquinone O-beta-D-glucopyranoside [periplasm] + phosphonatoenolpyruvate [cytosol] -> arbutin 6-phosphate(2-) [cytosol] + pyruvate [cytosol] | several | - | (KGFGGBIC_04848 and KGFGGBIC_01414 and KGFGGBIC_01415) or (KGFGGBIC_01009 and KGFGGBIC_01414 and KGFGGBIC_01415) | -
pyridoxal import | pyridoxal [periplasm] -> pyridoxal [cytosol] | several | - | - | -
Na+/ 2,3-Dioxo-L-gulonate symport (periplasm) | 2,3-diketogulonate [periplasm] + sodium(1+) [periplasm] -> 2,3-diketogulonate [cytosol] + sodium(1+) [cytosol] | several | - | KGFGGBIC_00115 and KGFGGBIC_00112 and KGFGGBIC_00114 | -
pyridoxine import | pyridoxine [periplasm] -> pyridoxine [cytosol] | several | - | - | -
pyridoxamine import | pyridoxaminium(1+) [periplasm] -> pyridoxaminium(1+) [cytosol] | several | - | - | -
chitobiose transport via PEP:Pyr PTS (periplasm) | N,N'-diacetylchitobiose [periplasm] + phosphonatoenolpyruvate [cytosol] -> diacetylchitobiose-6'-phosphate(2-) [cytosol] + pyruvate [cytosol] | several | - | KGFGGBIC_02171 and KGFGGBIC_02172 and KGFGGBIC_02173 and KGFGGBIC_01415 and KGFGGBIC_01414 | -
F- efflux transport | fluoride [cytosol] -> fluoride [periplasm] | several | - | KGFGGBIC_03459 | -
2,3-dihydroxypropane 1-sulfonate transporter | 3-sulfopropanediol(1-) [cytosol] -> 3-sulfopropanediol(1-) [periplasm] | several | - | KGFGGBIC_04689 | -
sulfoquinovose transporter | 6-sulfo-alpha-D-quinovose(1-) [periplasm] -> 6-sulfo-alpha-D-quinovose(1-) [cytosol] | several | - | KGFGGBIC_04690 | -
Quinate transport (periplasm) | (-)-quinic acid [periplasm] <-> (-)-quinic acid [cytosol] | several | - | - | -
sn-Glycerol 2-phosphate transport via ABC system (periplasm) | ATP(4-) [cytosol] + glycerol 2-phosphate(2-) [periplasm] + H2O [cytosol] -> ADP(3-) [cytosol] + glycerol 2-phosphate(2-) [cytosol] + hydron [cytosol] + phosphate [cytosol] | several | - | KGFGGBIC_00249 and KGFGGBIC_00246 and KGFGGBIC_00248 and KGFGGBIC_00247 | -
cystine efflux transport | L-cystine [cytosol] -> L-cystine [periplasm] | several | - | KGFGGBIC_04621 | -
pseudouridine transport via permease | pseudouridine [periplasm] -> pseudouridine [cytosol] | several | - | KGFGGBIC_01651 | -
Methane Transport(periplasm) | methane [cytosol] -> methane [periplasm] | several | - | - | -
copper transport out via permease (no H+) | copper(1+) [cytosol] -> copper(1+) [periplasm] | several | - | KGFGGBIC_00407 or KGFGGBIC_03630 or KGFGGBIC_02613 or KGFGGBIC_03511 or KGFGGBIC_04334 or KGFGGBIC_00784 or KGFGGBIC_03236 | -
CO2 transporter via diffusion (periplasm) | CO2 [periplasm] <-> CO2 [cytosol] | several | - | none (spontaneous) | -
acetaldehyde reversible transport (periplasm) | acetaldehyde [periplasm] <-> acetaldehyde [cytosol] | several | - | none (spontaneous) | -
formaldehyde transport via diffusion (periplasm) | formaldehyde [periplasm] <-> formaldehyde [cytosol] | several | - | none (spontaneous) | -
h2s transport (periplasm) | hydrogen sulfide [cytosol] -> hydrogen sulfide [periplasm] | several | - | none (spontaneous) | -
hydrogen transport diffusion (periplasm) | dihydrogen [periplasm] <-> dihydrogen [cytosol] | several | - | none (spontaneous) | -
Methanol reversible transport via diffusion (periplasm) | methanol [periplasm] <-> methanol [cytosol] | several | - | none (spontaneous) | -
ethanol reversible transport via diffusion (periplasm) | ethanol [periplasm] <-> ethanol [cytosol] | several | - | none (spontaneous) | -
Dimethyl sulfoxide transport via diffusion (periplasm) | dimethyl sulfoxide [periplasm] <-> dimethyl sulfoxide [cytosol] | several | - | none (spontaneous) | -
Galactitol transport via PEP:Pyr PTS (periplasm) | galactitol [periplasm] + phosphonatoenolpyruvate [cytosol] -> galactitol 1-phosphate(2-) [cytosol] + pyruvate [cytosol] | several | - | GAP | -
methylpshophonic acid abc transporter | ATP(4-) [cytosol] + H2O [cytosol] + methylphosphonate(1-) [periplasm] -> ADP(3-) [cytosol] + hydron [cytosol] + methylphosphonate(1-) [cytosol] + phosphate [cytosol] | several | - | GAP | -
L-valine transport via ABC system (periplasm) | ATP(4-) [cytosol] + H2O [cytosol] + L-valine zwitterion [periplasm] -> ADP(3-) [cytosol] + hydron [cytosol] + phosphate [cytosol] + L-valine zwitterion [cytosol] | several | - | KGFGGBIC_00242 and KGFGGBIC_00243 and KGFGGBIC_00239 and KGFGGBIC_00244 and KGFGGBIC_00245 | -
L-valine transport out via proton antiport (periplasm) | hydron [periplasm] + L-valine zwitterion [cytosol] -> hydron [cytosol] + L-valine zwitterion [periplasm] | several | - | (KGFGGBIC_01042 and KGFGGBIC_01043) or KGFGGBIC_04354 | -
L-valine reversible transport via proton symport (periplasm) | hydron [periplasm] + L-valine zwitterion [periplasm] -> hydron [cytosol] + L-valine zwitterion [cytosol] | several | - | KGFGGBIC_03693 | -
L-alanine transport via ABC system (periplasm) | L-alanine [periplasm] + ATP(4-) [cytosol] + H2O [cytosol] -> ADP(3-) [cytosol] + L-alanine [cytosol] + hydron [cytosol] + phosphate [cytosol] | several | - | KGFGGBIC_00245 and KGFGGBIC_00243 and KGFGGBIC_00244 and KGFGGBIC_00239 and KGFGGBIC_00242 | -
L-alanine export via facilited diffusion | L-alanine [cytosol] -> L-alanine [periplasm] | several | - | KGFGGBIC_01054 | -
L-alanine transport in via sodium symport (periplasm) | L-alanine [periplasm] + sodium(1+) [periplasm] -> L-alanine [cytosol] + sodium(1+) [cytosol] | several | - | KGFGGBIC_04071 | -
L-alanine transport in via proton symport (periplasm) | L-alanine [periplasm] + hydron [periplasm] -> L-alanine [cytosol] + hydron [cytosol] | several | - | KGFGGBIC_04278 or KGFGGBIC_04426 | -
L-cysteine uptake via ABC system (periplasm) | ATP(4-) [cytosol] + L-cysteine zwitterion [periplasm] + H2O [cytosol] -> ADP(3-) [cytosol] + L-cysteine zwitterion [cytosol] + hydron [cytosol] + phosphate [cytosol] | several | 3.6.3.21 | KGFGGBIC_01938 and KGFGGBIC_01936 and KGFGGBIC_01939 | -
L-cysteine export via ABC system (cytoplasm to periplasm) | ATP(4-) [cytosol] + L-cysteine zwitterion [cytosol] + H2O [cytosol] -> ADP(3-) [cytosol] + L-cysteine zwitterion [periplasm] + hydron [cytosol] + phosphate [cytosol] | several | 3.6.3.21 | KGFGGBIC_03157 and KGFGGBIC_03158 | -
L-cysteine export via facilitated transport | L-cysteine zwitterion [cytosol] -> L-cysteine zwitterion [periplasm] | several | - | KGFGGBIC_01258 or KGFGGBIC_02376 | -
L-leucine transport via ABC system (periplasm) | ATP(4-) [cytosol] + H2O [cytosol] + L-leucine zwitterion [periplasm] -> ADP(3-) [cytosol] + hydron [cytosol] + L-leucine zwitterion [cytosol] + phosphate [cytosol] | several | - | (KGFGGBIC_00244 and KGFGGBIC_00239 and KGFGGBIC_00242 and KGFGGBIC_00245 and KGFGGBIC_00243) or (KGFGGBIC_00241 and KGFGGBIC_00243 and KGFGGBIC_00244 and KGFGGBIC_00242 and KGFGGBIC_00245) | -
L-leucine transport out via proton antiport (periplasm) | hydron [periplasm] + L-leucine zwitterion [cytosol] -> hydron [cytosol] + L-leucine zwitterion [periplasm] | several | - | KGFGGBIC_02109 or KGFGGBIC_04354 | -
L-leucine reversible transport via proton symport (periplasm) | hydron [periplasm] + L-leucine zwitterion [periplasm] -> hydron [cytosol] + L-leucine zwitterion [cytosol] | several | - | KGFGGBIC_03693 | -
L-methionine transport via ABC system (periplasm) | ATP(4-) [cytosol] + H2O [cytosol] + L-methionine [periplasm] -> ADP(3-) [cytosol] + hydron [cytosol] + L-methionine [cytosol] + phosphate [cytosol] | several | - | KGFGGBIC_03864 and KGFGGBIC_03865 and KGFGGBIC_03863 | -
L-methionine tranport out via proton antiport (periplasm) | hydron [periplasm] + L-methionine [cytosol] -> hydron [cytosol] + L-methionine [periplasm] | several | - | KGFGGBIC_02109 or KGFGGBIC_04354 | -
L-serine via sodium symport (periplasm) | sodium(1+) [periplasm] + L-serine [periplasm] -> sodium(1+) [cytosol] + L-serine [cytosol] | several | - | KGFGGBIC_00599 | -
L-serine export via facilitated transport | L-serine [cytosol] -> L-serine [periplasm] | several | - | KGFGGBIC_02376 | -
L-serine reversible transport via proton symport (periplasm) | hydron [periplasm] + L-serine [periplasm] -> hydron [cytosol] + L-serine [cytosol] | several | - | KGFGGBIC_00922 or KGFGGBIC_00573 | -
L-isoleucine transport via ABC system (periplasm) | ATP(4-) [cytosol] + H2O [cytosol] + L-isoleucine zwitterion [periplasm] -> ADP(3-) [cytosol] + hydron [cytosol] + L-isoleucine zwitterion [cytosol] + phosphate [cytosol] | several | - | KGFGGBIC_00243 and KGFGGBIC_00244 and KGFGGBIC_00239 and KGFGGBIC_00242 and KGFGGBIC_00245 | -
L-isoleucine transport out via proton antiport (periplasm) | hydron [periplasm] + L-isoleucine zwitterion [cytosol] -> hydron [cytosol] + L-isoleucine zwitterion [periplasm] | several | - | KGFGGBIC_04354 | -
L-isoleucine reversible transport via proton symport (periplasm) | hydron [periplasm] + L-isoleucine zwitterion [periplasm] -> hydron [cytosol] + L-isoleucine zwitterion [cytosol] | several | - | KGFGGBIC_03693 | -
spermidine transport via ABC system (periplasm) | ATP(4-) [cytosol] + H2O [cytosol] + spermidine(3+) [periplasm] -> ADP(3-) [cytosol] + hydron [cytosol] + phosphate [cytosol] + spermidine(3+) [cytosol] | several | 3.6.3.31 | (KGFGGBIC_02923 and KGFGGBIC_02859 and KGFGGBIC_02922 and KGFGGBIC_02858) or (KGFGGBIC_02472 and KGFGGBIC_02473 and KGFGGBIC_02474 and KGFGGBIC_02475) | -
spermidine transport out via proton antiport (periplasm) | hydron [periplasm] + spermidine(3+) [cytosol] -> hydron [cytosol] + spermidine(3+) [periplasm] | several | - | KGFGGBIC_02313 and KGFGGBIC_02314 | -
Reduced glutathione via ABC system (periplasm) | ATP(4-) [cytosol] + glutathionate(1-) [periplasm] + H2O [cytosol] -> ADP(3-) [cytosol] + glutathionate(1-) [cytosol] + hydron [cytosol] + phosphate [cytosol] | several | - | KGFGGBIC_03213 and KGFGGBIC_03214 and KGFGGBIC_03215 and KGFGGBIC_03212 | -
glutathione export via ABC system (cytoplasm to periplasm) | ATP(4-) [cytosol] + glutathionate(1-) [cytosol] + H2O [cytosol] -> ADP(3-) [cytosol] + glutathionate(1-) [periplasm] + hydron [cytosol] + phosphate [cytosol] | several | - | KGFGGBIC_03158 and KGFGGBIC_03157 | -
glycine transport in via sodium symport (periplasm) | glycine [periplasm] + sodium(1+) [periplasm] -> glycine [cytosol] + sodium(1+) [cytosol] | several | - | KGFGGBIC_04071 | -
glycine transport via facillitated diffusion | glycine [cytosol] <-> glycine [periplasm] | several | - | KGFGGBIC_04637 | -
glycine transport in via proton symport (periplasm) | glycine [periplasm] + hydron [periplasm] -> glycine [cytosol] + hydron [cytosol] | several | - | KGFGGBIC_02106 or KGFGGBIC_04278 | -
beta-alanine transport in via proton symport (periplasm) | beta-alanine [periplasm] + hydron [periplasm] -> beta-alanine [cytosol] + hydron [cytosol] | several | - | KGFGGBIC_04278 | -
D-alanine transport in via proton symport (periplasm) | D-alanine [periplasm] + hydron [periplasm] -> D-alanine [cytosol] + hydron [cytosol] | several | - | KGFGGBIC_04278 | -
L-galactonate transport via proton symport (periplasm) | L-galactonate [periplasm] + hydron [periplasm] -> L-galactonate [cytosol] + hydron [cytosol] | several | - | KGFGGBIC_04146 | -
thymine transport out via proton antiport (periplasm) | hydron [periplasm] + thymine [cytosol] -> hydron [cytosol] + thymine [periplasm] | several | - | - | -
ethanolamine transport in via proton symport | ethanolaminium(1+) [periplasm] + hydron [periplasm] -> ethanolaminium(1+) [cytosol] + hydron [cytosol] | several | - | - | -
L-alanyl-L-glutamate transport in via proton symport (periplasm) | L-alanyl-L-glutamate(1-) [periplasm] + hydron [periplasm] -> L-alanyl-L-glutamate(1-) [cytosol] + hydron [cytosol] | several | - | KGFGGBIC_02277 or KGFGGBIC_00203 or KGFGGBIC_04426 or KGFGGBIC_03378 | -
L-alanyl-D-glutamate transport in via proton symport (periplasm) | L-alanyl-D-glutamate(1-) [periplasm] + hydron [periplasm] -> L-alanyl-D-glutamate(1-) [cytosol] + hydron [cytosol] | several | - | KGFGGBIC_03378 or KGFGGBIC_02277 or KGFGGBIC_00203 or KGFGGBIC_04426 | -
Biotin transport via proton symport (periplasm) | biotinate [periplasm] + hydron [periplasm] -> biotinate [cytosol] + hydron [cytosol] | several | - | - | -
D-tartrate transport via proton symport (3 H) (periplasm) | 3 hydron [periplasm] + D-tartrate(2-) [periplasm] -> 3 hydron [cytosol] + D-tartrate(2-) [cytosol] | several | - | KGFGGBIC_04434 | -
quorum signal AI-2 exporter | (2R,4S)-2-methyltetrahydrofuran-2,3,3,4-tetrol [cytosol] -> (2R,4S)-2-methyltetrahydrofuran-2,3,3,4-tetrol [periplasm] | several | - | KGFGGBIC_02312 | -
autoinducer-2 ABC transporter | ATP(4-) [cytosol] + H2O [cytosol] + (2R,4S)-2-methyltetrahydrofuran-2,3,3,4-tetrol [periplasm] -> ADP(3-) [cytosol] + hydron [cytosol] + (2R,4S)-2-methyltetrahydrofuran-2,3,3,4-tetrol [cytosol] + phosphate [cytosol] | several | - | KGFGGBIC_02393 and KGFGGBIC_02396 and KGFGGBIC_02394 and KGFGGBIC_02395 | -
cholate transport via proton antiport | Cholate c [cytosol] + hydron [periplasm] -> Cholate c [periplasm] + hydron [cytosol] | several | - | KGFGGBIC_04166 | -
4-hydroxybenzoate transport out via antiporter | 4-hydroxybenzoate [cytosol] + hydron [periplasm] -> 4-hydroxybenzoate [periplasm] + hydron [cytosol] | several | - | KGFGGBIC_00457 and KGFGGBIC_00456 | -
uric acid transporter | hydron [periplasm] + 7H-purine-2,6,8-triol [periplasm] -> hydron [cytosol] + 7H-purine-2,6,8-triol [cytosol] | several | - | KGFGGBIC_00820 | -
N-acetylneuraminate proton symport (periplasm) | N-acetyl-beta-neuraminate [periplasm] + hydron [periplasm] -> N-acetyl-beta-neuraminate [cytosol] + hydron [cytosol] | several | - | GAP | -
S-methylmethionine permease (periplasm) | hydron [periplasm] + S-methyl-L-methionine [periplasm] -> hydron [cytosol] + S-methyl-L-methionine [cytosol] | several | - | GAP | -
D-galactonate transport via proton symport (periplasm) | D-galactonate [periplasm] + hydron [periplasm] -> D-galactonate [cytosol] + hydron [cytosol] | several | - | GAP | -

Subsystem: Transport, Inner Membrane